Peptide metabolism in Anaerostipes hadrus DSM 3319
Subsystem of AGORA2 Anaerostipes hadrus DSM 3319, a genome-scale metabolic model of Anaerostipes hadrus DSM 3319, version 2.01. It holds 18 reactions and 3 genes.

- L-alanyl-L-aspartate + Water <=> L-alanine + L-aspartate in the cytosol. Hydrolysis of L-alanyl-L-aspartate (EC 3.4.11.23), encoded by g.32259.CDS.1554 or (g.32259.CDS.161 or g.32259.CDS.1336).
- L-alanyl-L-glutamine + Water <=> L-alanine + L-glutamine in the cytosol. Hydrolysis of L-alanyl-L-glutamine (EC 3.4.11.23), encoded by g.32259.CDS.1554 or (g.32259.CDS.161 or g.32259.CDS.1336).
- L-alanyl-L-glutamate + Water <=> L-alanine + L-glutamate in the cytosol. Hydrolysis of L-alanyl-L-glutamate (EC 3.4.11.23), encoded by g.32259.CDS.1554 or (g.32259.CDS.161 or g.32259.CDS.1336).
- L-alanylglycine + Water <=> L-alanine + Glycine in the cytosol. Hydrolysis of L-alanylglycine (EC 3.4.11.23), encoded by g.32259.CDS.1554 or (g.32259.CDS.161 or g.32259.CDS.1336).
- L-alanyl-L-histidine + Water <=> L-alanine + L-histidine in the cytosol. Hydrolysis of L-alanyl-L-histidine (EC 3.4.11.23), encoded by g.32259.CDS.1554 or (g.32259.CDS.161 or g.32259.CDS.1336).
- L-alanyl-L-leucine + Water <=> L-alanine + L-leucine in the cytosol. Hydrolysis of L-alanyl-L-leucine (EC 3.4.11.23), encoded by g.32259.CDS.1554 or (g.32259.CDS.161 or g.32259.CDS.1336).
- L-alanyl-L-threonine + Water <=> L-alanine + L-threonine in the cytosol. Hydrolysis of L-alanyl-L-threonine (EC 3.4.11.23), encoded by g.32259.CDS.1554 or (g.32259.CDS.161 or g.32259.CDS.1336).
- Water + L-methionyl-L-alanine <=> L-alanine + L-methionine in the cytosol. Hydrolysis of L-methionyl-L-alanine (EC 3.4.11.23), encoded by (g.32259.CDS.161 or g.32259.CDS.1336) or g.32259.CDS.1554.
- Glycyl-L-methionine + Water <=> Glycine + L-methionine in the cytosol. Hydrolysis of Glycyl-L-methionine (EC 3.4.11.23), encoded by g.32259.CDS.1554 or (g.32259.CDS.161 or g.32259.CDS.1336).
- Glycyl-L-asparagine + Water <=> L-asparagine + Glycine in the cytosol. Hydrolysis of Glycyl-L-asparagine (EC 3.4.11.23), encoded by g.32259.CDS.1554 or (g.32259.CDS.161 or g.32259.CDS.1336).
- Glycyl-L-aspartate + Water <=> L-aspartate + Glycine in the cytosol. Hydrolysis of Glycyl-L-aspartate (EC 3.4.11.23), encoded by g.32259.CDS.1554 or (g.32259.CDS.161 or g.32259.CDS.1336).
- Glycyl-L-glutamine + Water <=> L-glutamine + Glycine in the cytosol. Hydrolysis of Glycyl-L-glutamine (EC 3.4.11.23), encoded by g.32259.CDS.1554 or (g.32259.CDS.161 or g.32259.CDS.1336).
- Glycyl-L-glutamate + Water <=> L-glutamate + Glycine in the cytosol. Hydrolysis of Glycyl-L-glutamate (EC 3.4.11.23), encoded by g.32259.CDS.1554 or (g.32259.CDS.161 or g.32259.CDS.1336).
- Glycylleucine + Water <=> Glycine + L-leucine in the cytosol. Hydrolysis of Glycylleucine (EC 3.4.11.2), encoded by g.32259.CDS.1554 or (g.32259.CDS.161 or g.32259.CDS.1336).
- Glycylphenylalanine + Water <=> Glycine + L-phenylalanine in the cytosol. Hydrolysis of Glycylphenylalanine (EC 3.4.11.2), encoded by g.32259.CDS.1554 or (g.32259.CDS.161 or g.32259.CDS.1336).
- Glycylproline + Water <=> Glycine + L-proline in the cytosol. Hydrolysis of Prolylglycine (EC 3.4.13.18), encoded by g.32259.CDS.1554 or (g.32259.CDS.161 or g.32259.CDS.1336).
- Glycyl-L-tyrosine + Water <=> Glycine + L-tyrosine in the cytosol. Hydrolysis of Glycyl-L-tyrosine (EC 3.4.11.23), encoded by g.32259.CDS.1554 or (g.32259.CDS.161 or g.32259.CDS.1336).
- Gly-Cys + Water => L-cysteine + Glycine in the cytosol. Gly-Cys aminopeptidase, encoded by g.32259.CDS.1554 or (g.32259.CDS.161 or g.32259.CDS.1336).

Genes: g.32259.CDS.1554, g.32259.CDS.161, g.32259.CDS.1336